iECABU_c1320 (pascalaldo/bigg_models_data): Nitrogen metabolism
Organism: an organism or community that the file does not name
11 reactions and 17 genes.
The model file names no subsystems; reactions are grouped by the subsystem or pathway that their identifiers have in BiGG, VMH, KEGG or MetaCyc, so a group may be only a fragment of its pathway.

- Allantoin + H2O -> Allantoate + H+ in the cytosol. allantoinase (EC 3.5.2.5), encoded by ECABU_c05910.
- ATP + CO2 + Ammonium <-> ADP + Carbamoyl phosphate + 2 H+ in the cytosol. Carbamate kinase (EC 2.7.2.2), encoded by ECABU_c06000 or ECABU_c04190 or ECABU_c31550.
- H+ + NADH + 2 Nitric oxide -> H2O + Nitrous oxide + NAD+ in the cytosol. NADH:flavorubredoxin oxidoreductase (EC 1.7.1.14), encoded by ECABU_c29800 and ECABU_c29810.
- Nitrate [periplasm] + Ubiquinol-8 [cytosol] -> H2O [periplasm] + Nitrite [periplasm] + Ubiquinone-8 [cytosol]. Nitrate reductase (Ubiquinol-8), encoded by (ECABU_c25370 and ECABU_c25400) and ECABU_c25360 and ECABU_c25390 and ECABU_c25380.
- 2 H+ [periplasm] + Nitrite [periplasm] + 3 Ubiquinol-8 [cytosol] -> 2 H2O [periplasm] + Ammonium [periplasm] + 3 Ubiquinone-8 [cytosol]. nitrite Reductase (Ubiquinole-8, periplasm), encoded by ECABU_c46150 and ECABU_c46160 and ECABU_c46170 and ECABU_c46180.
- 2 H+ [periplasm] + 3 Menaquinol 8 [cytosol] + Nitrite [periplasm] -> 2 H2O [periplasm] + 3 Menaquinone 8 [cytosol] + Ammonium [periplasm]. nitrite Reductase (Menaquinole-8, periplasm), encoded by ECABU_c46150 and ECABU_c46160 and ECABU_c46170 and ECABU_c46180.
- Menaquinol 8 [cytosol] + Nitrate [periplasm] -> H2O [periplasm] + Menaquinone 8 [cytosol] + Nitrite [periplasm]. Nitrate reductase (Menaquinol-8) (periplasm) (EC 1.7.99.4), encoded by (ECABU_c25370 and ECABU_c25400) and ECABU_c25360.
- NADH + 2 Nitric oxide + 2 O2 -> H+ + NAD+ + 2 Nitrate in the cytosol. nitric oxide dioxygenase (EC 1.14.12.17), encoded by ECABU_c28530.
- NADPH + 2 Nitric oxide + 2 O2 -> H+ + NADP+ + 2 Nitrate in the cytosol. nitric oxide dioxygenase (EC 1.14.12.17), encoded by ECABU_c28530.
- Oxalureate + Phosphate -> Carbamoyl phosphate + Oxamate in the cytosol. oxamate transcarbamoylase (EC 2.1.3.5), no gene assigned.
- H2O + 2 H+ + (-)-Ureidoglycolate -> CO2 + Glyoxylate + 2 Ammonium in the cytosol. Ureidoglycolate hydrolase (EC 3.5.1.116, 3.5.3.19), encoded by ECABU_c05850.

Genes: ECABU_c05910, ECABU_c06000, ECABU_c04190, ECABU_c31550, ECABU_c29800, ECABU_c29810, ECABU_c25370, ECABU_c25400, ECABU_c25360, ECABU_c25390, ECABU_c25380, ECABU_c28530, ECABU_c46150, ECABU_c46160, ECABU_c46170, ECABU_c46180, ECABU_c05850